One subsystem of AGORA2 Escherichia coli 1357, a genome-scale metabolic model of Escherichia coli 1357, version 2.01: 13 reactions and 12 genes.

1. adenylsuccinate lyase, EC 4.3.2.2
   N6-(1,2-Dicarboxyethyl)-AMP ⇌ AMP + Fumarate  (cytosol)
   Genes: ECOK1357_RS19040

2. adenylosuccinate lyase, EC 4.3.2.2
   (S)-2-[5-Amino-1-(5-phospho-D-ribosyl)imidazole-4-carboxamido]succinate ⇌ 5-Amino-1-(5-Phospho-D-ribosyl)imidazole-4-carboxamide + Fumarate  (cytosol)
   Genes: ECOK1357_RS19040

3. Phosphoribosylaminoimidazolecarboxamide Formyltransferase, EC 2.1.2.3
   10-Formyltetrahydrofolate + 5-Amino-1-(5-Phospho-D-ribosyl)imidazole-4-carboxamide ⇌ 5-Formamido-1-(5-phospho-D-ribosyl)imidazole-4-carboxamide + 5,6,7,8-Tetrahydrofolate  (cytosol)
   Genes: 670905.3.4290_12.peg

4. IMP Cyclohydrolase, EC 2.1.2.3, 3.5.4.10
   H2O + IMP ⇌ 5-Formamido-1-(5-phospho-D-ribosyl)imidazole-4-carboxamide  (cytosol)
   Genes: 670905.3.4290_12.peg

5. Glutamine Phosphoribosyldiphosphate Amidotransferase, EC 2.4.2.14
   L-glutamine + H2O + 5-Phospho-alpha-D-ribose 1-diphosphate → L-glutamate + Diphosphate + 5-Phospho-beta-D-ribosylamine  (cytosol)
   Genes: 670905.3.2290.peg

6. phosphoribosylglycinamide synthetase, EC 6.3.4.13
   ATP + Glycine + 5-Phospho-beta-D-ribosylamine → ADP + N1-(5-Phospho-D-ribosyl)glycinamide + H+ + phosphate  (cytosol)
   Genes: 670905.3.4289.peg

7. phosphoribosylglycinamide formyltransferase, irreversible, EC 2.1.2.2
   10-Formyltetrahydrofolate + N1-(5-Phospho-D-ribosyl)glycinamide → N2-Formyl-N1-(5-phospho-D-ribosyl)glycinamide + H+ + 5,6,7,8-Tetrahydrofolate  (cytosol)
   Genes: 670905.3.158_4.peg or 670905.3.2116_3.peg

8. Phosphoribosylformylglycinamidine Synthase, EC 6.3.5.3
   ATP + N2-Formyl-N1-(5-phospho-D-ribosyl)glycinamide + L-glutamine + H2O → ADP + 2-(Formamido)-N1-(5-phospho-D-ribosyl)acetamidine + L-glutamate + H+ + phosphate  (cytosol)
   Genes: 670905.3.2056_5_6.peg or 670905.3.2056_5_6.peg

9. phosphoribosylaminoimidazole synthase, EC 6.3.3.1
   ATP + 2-(Formamido)-N1-(5-phospho-D-ribosyl)acetamidine → ADP + 5-amino-1-(5-phospho-D-ribosyl)imidazole + 2 H+ + phosphate  (cytosol)
   Genes: 670905.3.2117_8.peg

10. Phosphoribosylaminoimidazole carboxylase, EC 4.1.1.21
   5-amino-1-(5-phospho-D-ribosyl)imidazole + ATP + Bicarbonate → 5-amino-1-(5-phospho-D-ribosyl)imidazole-4-carboxylate + ADP + H+ + phosphate  (cytosol)
   Genes: 670905.3.1726_9.peg

11. phosphoribosylaminoimidazolesuccinocarboxamide synthase, EC 6.3.2.6
   5-amino-1-(5-phospho-D-ribosyl)imidazole-4-carboxylate + L-aspartate + ATP → (S)-2-[5-Amino-1-(5-phospho-D-ribosyl)imidazole-4-carboxamido]succinate + ADP + H+ + phosphate  (cytosol)
   Genes: 670905.3.2144_10.peg

12. GAR transformylase-T, EC 2.1.2.-
   ATP + Formate + N1-(5-Phospho-D-ribosyl)glycinamide → ADP + N2-Formyl-N1-(5-phospho-D-ribosyl)glycinamide + H+ + phosphate  (cytosol)
   Genes: ECOK1357_RS23090

13. Insosine Kinase, EC 2.7.1.73
   ATP + Inosine → ADP + H+ + IMP  (cytosol)
   Genes: ECOK1357_RS15590

Subsystem: Purine synthesis